Glycerophospholipid metabolism in Afipia birgiae 34632 (part 2 of 2)
Subsystem of AGORA 1.03 Afipia birgiae 34632, a genome-scale metabolic model of Afipia birgiae 34632. It holds 180 reactions and 21 genes.

92. anteisoheptadecanoyl-Diacylglycerol kinase (IAHDGK)
   1,2-Dianteisoheptadecanoyl-sn-glycerol + ATP => ADP + H+ + 1,2-dianteisoheptadecanoyl-sn-glycerol 3-phosphate (14-methyl-hexadecanoyl, anteiso-C17)  (cytosol)
   Genes: g.25402.CDS.2062

93. isotetradecanoyl-glycerol-3-phosphate O-acyltransferase (G3PATI14)
   Glycerol 3-phosphate + H+ + fa1coa,Iso-C14:0 CoA Isotetradecanoyl-CoA => 1-isotetradecanoyl-sn-glycerol 3-phosphate (12-methyl-tridecanoyl, iso-C14) + CoA  (cytosol)
   Genes: g.25402.CDS.1687 and g.25402.CDS.1793

94. isotetradecanoyl-1-acylglycerol-3-phosphate O-acyltransferase (ACOAAGPATI14)
   1-isotetradecanoyl-sn-glycerol 3-phosphate (12-methyl-tridecanoyl, iso-C14) + fa1coa,Iso-C14:0 CoA Isotetradecanoyl-CoA => CoA + H+ + 1,2-diisotetradecanoyl-sn-glycerol 3-phosphate (12-methyl-tridecanoyl, iso-C14)  (cytosol)
   Genes: g.25402.CDS.4058 or g.25402.CDS.886

95. isotetradecanoyl-phosphatidate cytidylyltransferase (DASYNI14)
   CTP + H+ + 1,2-diisotetradecanoyl-sn-glycerol 3-phosphate (12-methyl-tridecanoyl, iso-C14) => CDP-1,2-diisotetradecanoylglycerol (12-methyl-tridecanoyl, iso-C14) + Diphosphate  (cytosol)
   Genes: g.25402.CDS.1157

96. isotetradecanoyl-CDPdiacylglycerolsn-glycerol-3-phosphate 3-phosphatidyltransferase (PGSAI14)
   CDP-1,2-diisotetradecanoylglycerol (12-methyl-tridecanoyl, iso-C14) + Glycerol 3-phosphate => CMP + H+ + Phosphatidylglycerophosphate (12-methyltridecanoyl, iso-C14)  (cytosol)
   Genes: g.25402.CDS.2102 or g.25402.CDS.813

97. isotetradecanoyl-Phosphatidylglycerophosphate phosphohydrolase (PGPPI14)
   H2O + Phosphatidylglycerophosphate (12-methyltridecanoyl, iso-C14) => Phosphatidylglycerol (12-methyltridecanoyl, iso-C14) + phosphate  (cytosol)
   Genes: g.25402.CDS.2610

98. isotetradecanoyl-CDPdiacylglycerol-serine O-phosphatidyltransferase (PSSAI14)
   CDP-1,2-diisotetradecanoylglycerol (12-methyl-tridecanoyl, iso-C14) + L-serine => CMP + H+ + Phosphatidylserine (12-methyl-tridecanoyl, iso-C14)  (cytosol)
   Genes: g.25402.CDS.2564

99. isotetradecanoyl-phosphatidylserine decarboxylase (PSDI14)
   H+ + Phosphatidylserine (12-methyl-tridecanoyl, iso-C14) => CO2 + Phosphatidylethanolamine (12-methyl-tridecanoyl, iso-C14)  (cytosol)
   Genes: g.25402.CDS.2892

100. isopentadecanoyl-glycerol-3-phosphate O-acyltransferase (G3PATI15)
   Glycerol 3-phosphate + H+ + fa3coa,Iso-C15:0 CoA Isopentadecanoyl-CoA => 1-isopentadecanoyl-sn-glycerol 3-phosphate (13-methyl-tetradecanoyl, iso-C15) + CoA  (cytosol)
   Genes: g.25402.CDS.1793 and g.25402.CDS.1687

101. isopentadecanoyl-1-acylglycerol-3-phosphate O-acyltransferase (ACOAAGPATI15)
   1-isopentadecanoyl-sn-glycerol 3-phosphate (13-methyl-tetradecanoyl, iso-C15) + fa3coa,Iso-C15:0 CoA Isopentadecanoyl-CoA => CoA + H+ + 1,2-diisopentadecanoyl-sn-glycerol 3-phosphate (13-methyl-tetradecanoyl, iso-C15)  (cytosol)
   Genes: g.25402.CDS.4058 or g.25402.CDS.886

102. isopentadecanoyl-phosphatidate cytidylyltransferase (DASYNI15)
   CTP + H+ + 1,2-diisopentadecanoyl-sn-glycerol 3-phosphate (13-methyl-tetradecanoyl, iso-C15) => CDP-1,2-diisopentadecanoylglycerol (13-methyl-tetradecanoyl, iso-C15) + Diphosphate  (cytosol)
   Genes: g.25402.CDS.1157

103. isopentadecanoyl-CDPdiacylglycerolsn-glycerol-3-phosphate 3-phosphatidyltransferase (PGSAI15)
   CDP-1,2-diisopentadecanoylglycerol (13-methyl-tetradecanoyl, iso-C15) + Glycerol 3-phosphate => CMP + H+ + Phosphatidylglycerophosphate (13-methyltetradecanoyl, iso-C15)  (cytosol)
   Genes: g.25402.CDS.813 or g.25402.CDS.2102

104. isopentadecanoyl-Phosphatidylglycerophosphate phosphohydrolase (PGPPI15)
   H2O + Phosphatidylglycerophosphate (13-methyltetradecanoyl, iso-C15) => Phosphatidylglycerol (13-methyltetradecanoyl, iso-C15) + phosphate  (cytosol)
   Genes: g.25402.CDS.2610

105. isopentadecanoyl-CDPdiacylglycerol-serine O-phosphatidyltransferase (PSSAI15)
   CDP-1,2-diisopentadecanoylglycerol (13-methyl-tetradecanoyl, iso-C15) + L-serine => CMP + H+ + Phosphatidylserine (13-methyl-tetradecanoyl, iso-C15)  (cytosol)
   Genes: g.25402.CDS.2564

106. isopentadecanoyl-phosphatidylserine decarboxylase (PSDI15)
   H+ + Phosphatidylserine (13-methyl-tetradecanoyl, iso-C15) => CO2 + Phosphatidylethanolamine (13-methyl-tetradecanoyl, iso-C15)  (cytosol)
   Genes: g.25402.CDS.2892

107. isohexadecanoyl-glycerol-3-phosphate O-acyltransferase (G3PATI16)
   Glycerol 3-phosphate + H+ + fa6coa,Iso-C16:0 CoA Isohexadecanoyl-CoA => 1-isohexadecanoyl-sn-glycerol 3-phosphate (14-methyl-pentadecanoyl, iso-C16) + CoA  (cytosol)
   Genes: g.25402.CDS.1687 and g.25402.CDS.1793

108. isohexadecanoyl-1-acylglycerol-3-phosphate O-acyltransferase (ACOAAGPATI16)
   1-isohexadecanoyl-sn-glycerol 3-phosphate (14-methyl-pentadecanoyl, iso-C16) + fa6coa,Iso-C16:0 CoA Isohexadecanoyl-CoA => CoA + H+ + 1,2-diisohexadecanoyl-sn-glycerol 3-phosphate (14-methyl-pentadecanoyl, iso-C16)  (cytosol)
   Genes: g.25402.CDS.886 or g.25402.CDS.4058

109. isohexadecanoyl-phosphatidate cytidylyltransferase (DASYNI16)
   CTP + H+ + 1,2-diisohexadecanoyl-sn-glycerol 3-phosphate (14-methyl-pentadecanoyl, iso-C16) => CDP-1,2-diisohexadecanoylglycerol (14-methyl-pentadecanoyl, iso-C16) + Diphosphate  (cytosol)
   Genes: g.25402.CDS.1157

110. isohexadecanoyl-CDPdiacylglycerolsn-glycerol-3-phosphate 3-phosphatidyltransferase (PGSAI16)
   CDP-1,2-diisohexadecanoylglycerol (14-methyl-pentadecanoyl, iso-C16) + Glycerol 3-phosphate => CMP + H+ + Phosphatidylglycerophosphate (14-methylpentadecanoyl, iso-C16)  (cytosol)
   Genes: g.25402.CDS.813 or g.25402.CDS.2102

111. isohexadecanoyl-Phosphatidylglycerophosphate phosphohydrolase (PGPPI16)
   H2O + Phosphatidylglycerophosphate (14-methylpentadecanoyl, iso-C16) => Phosphatidylglycerol (14-methylpentadecanoyl, iso-C16) + phosphate  (cytosol)
   Genes: g.25402.CDS.2610

112. isohexadecanoyl-CDPdiacylglycerol-serine O-phosphatidyltransferase (PSSAI16)
   CDP-1,2-diisohexadecanoylglycerol (14-methyl-pentadecanoyl, iso-C16) + L-serine => CMP + H+ + Phosphatidylserine (14-methyl-pentadecanoyl, iso-C16)  (cytosol)
   Genes: g.25402.CDS.2564

113. isohexadecanoyl-phosphatidylserine decarboxylase (PSDI16)
   H+ + Phosphatidylserine (14-methyl-pentadecanoyl, iso-C16) => CO2 + Phosphatidylethanolamine (14-methyl-pentadecanoyl, iso-C16)  (cytosol)
   Genes: g.25402.CDS.2892

114. isoheptadecanoyl-glycerol-3-phosphate O-acyltransferase (G3PATI17)
   Glycerol 3-phosphate + fa11coa, Iso-C17:0 CoA Isoheptadecanoyl-CoA => 1-isoheptadecanoyl-sn-glycerol 3-phosphate (15-methyl-hexadecanoyl, iso-C17) + CoA  (cytosol)
   Genes: g.25402.CDS.1687 and g.25402.CDS.1793

115. isoheptadecanoyl-1-acylglycerol-3-phosphate O-acyltransferase (ACOAAGPATI17)
   1-isoheptadecanoyl-sn-glycerol 3-phosphate (15-methyl-hexadecanoyl, iso-C17) + fa11coa, Iso-C17:0 CoA Isoheptadecanoyl-CoA => CoA + 1,2-diisoheptadecanoyl-sn-glycerol 3-phosphate (15-methyl-hexadecanoyl, iso-C17)  (cytosol)
   Genes: g.25402.CDS.4058 or g.25402.CDS.886

116. isoheptadecanoyl-phosphatidate cytidylyltransferase (DASYNI17)
   CTP + H+ + 1,2-diisoheptadecanoyl-sn-glycerol 3-phosphate (15-methyl-hexadecanoyl, iso-C17) => CDP-1,2-diisoheptadecanoylglycerol (15-methyl-hexadecanoyl, iso-C17) + Diphosphate  (cytosol)
   Genes: g.25402.CDS.1157

117. isoheptadecanoyl-CDPdiacylglycerolsn-glycerol-3-phosphate 3-phosphatidyltransferase (PGSAI17)
   CDP-1,2-diisoheptadecanoylglycerol (15-methyl-hexadecanoyl, iso-C17) + Glycerol 3-phosphate => CMP + H+ + Phosphatidylglycerophosphate (15-methyl-hexadecanoyl, iso-C17)  (cytosol)
   Genes: g.25402.CDS.813 or g.25402.CDS.2102

118. isoheptadecanoyl-Phosphatidylglycerophosphate phosphohydrolase (PGPPI17)
   H2O + Phosphatidylglycerophosphate (15-methyl-hexadecanoyl, iso-C17) => Phosphatidylglycerol (15-methyl-hexadecanoyl, iso-C17) + phosphate  (cytosol)
   Genes: g.25402.CDS.2610

119. isoheptadecanoyl-CDPdiacylglycerol-serine O-phosphatidyltransferase (PSSAI17)
   CDP-1,2-diisoheptadecanoylglycerol (15-methyl-hexadecanoyl, iso-C17) + L-serine => CMP + H+ + Phosphatidylserine (15-methyl-hexadecanoyl, iso-C17)  (cytosol)
   Genes: g.25402.CDS.2564

120. isoheptadecanoyl-phosphatidylserine decarboxylase (PSDI17)
   H+ + Phosphatidylserine (15-methyl-hexadecanoyl, iso-C17) => CO2 + Phosphatidylethanolamine (15-methyl-hexadecanoyl, iso-C17)  (cytosol)
   Genes: g.25402.CDS.2892

121. isoheptadecanoyl-phosphatidic acid phosphatase (PAI17P)
   H2O + 1,2-diisoheptadecanoyl-sn-glycerol 3-phosphate (15-methyl-hexadecanoyl, iso-C17) => 1,2-Diisoheptadecanoyl-sn-glycerol + phosphate  (cytosol)

122. isoheptadecanoyl-Diacylglycerol kinase (IHDGK)
   1,2-Diisoheptadecanoyl-sn-glycerol + ATP => ADP + H+ + 1,2-diisoheptadecanoyl-sn-glycerol 3-phosphate (15-methyl-hexadecanoyl, iso-C17)  (cytosol)
   Genes: g.25402.CDS.2062

123. Glycerol-3-Phosphate Dehydrogenase (NAD) (G3PD1), EC 1.1.1.8, 1.1.1.94
   Glycerol 3-phosphate + NAD+ <=> Dihydroxyacetone phosphate + H+ + NADH  (cytosol)
   Genes: g.25402.CDS.4774 or g.25402.CDS.4774

124. Alkaline Phosphatase (ALKP), EC 3.1.3, 3.1.3.1, 3.1.3.2
   Dihydroxyacetone phosphate + H2O => glycerone + phosphate  (cytosol)
   Genes: g.25402.CDS.948

125. glycerol-3-phosphate dehydrogenase (NADP) (G3PD2), EC 1.1.1.94
   Glycerol 3-phosphate + NADP+ <=> Dihydroxyacetone phosphate + H+ + NADPH  (cytosol)
   Genes: g.25402.CDS.4774 or g.25402.CDS.4774

126. glycerol-3-phosphate dehydrogenase (ubiquinone-8) (G3PD5)
   Glycerol 3-phosphate + Ubiquinone-8 => Dihydroxyacetone phosphate + Ubiquinol-8  (cytosol)
   Genes: g.25402.CDS.3980

127. glycerol-3-phosphate dehydrogenase (menaquinone-8) (G3PD6)
   Glycerol 3-phosphate + Menaquinone 8 => Dihydroxyacetone phosphate + Menaquinol 8  (cytosol)
   Genes: g.25402.CDS.3980

128. glycerol-3-phosphate dehydrogenase (demethylmenaquinone-8) (G3PD7), EC 1.1.99.5
   2-Demethylmenaquinone 8 + Glycerol 3-phosphate => 2-Demethylmenaquinol 8 + Dihydroxyacetone phosphate  (cytosol)
   Genes: g.25402.CDS.3980

129. glycerol 3 phosphate dehydrogenase FAD irreversible (G3PD8i)
   FAD + Glycerol 3-phosphate => Dihydroxyacetone phosphate + FADH2  (cytosol)
   Genes: g.25402.CDS.3980

130. Phosphatidylserine syntase (n-C18:0) (PSSA180), EC 2.7.8.8
   CDP-1,2-dioctadecanoylglycerol + L-serine => CMP + H+ + phosphatidylserine (dioctadecanoyl, n-C18:0)  (cytosol)
   Genes: g.25402.CDS.2564

131. Phosphatidylserine decarboxylase (n-C18:0) (PSD180), EC 4.1.1.65
   H+ + phosphatidylserine (dioctadecanoyl, n-C18:0) => CO2 + phosphatidylethanolamine (dioctadecanoyl, n-C18:0)  (cytosol)
   Genes: g.25402.CDS.2892

132. diacylglycerol kinase (n-C12:0) (DAGK120)
   1,2-Diacyl-sn-glycerol (didodecanoyl, n-C12:0) + ATP => ADP + H+ + 1,2-didodecanoyl-sn-glycerol 3-phosphate  (cytosol)
   Genes: g.25402.CDS.2062

133. diacylglycerol kinase (n-C14:0) (DAGK140)
   1,2-Diacyl-sn-glycerol (ditetradecanoyl, n-C14:0) + ATP => ADP + H+ + 1,2-ditetradecanoyl-sn-glycerol 3-phosphate  (cytosol)
   Genes: g.25402.CDS.2062

134. diacylglycerol kinase (n-C14:1) (DAGK141)
   1,2-Diacyl-sn-glycerol (ditetradec-7-enoyl, n-C14:1) + ATP => ADP + H+ + 1,2-ditetradec-7-enoyl-sn-glycerol 3-phosphate  (cytosol)
   Genes: g.25402.CDS.2062

135. diacylglycerol kinase (n-C16:0) (DAGK160), EC 2.7.1.107
   1,2-Diacyl-sn-glycerol (dihexadecanoyl, n-C16:0) + ATP => ADP + H+ + 1,2-dihexadecanoyl-sn-glycerol 3-phosphate  (cytosol)
   Genes: g.25402.CDS.2062

136. diacylglycerol kinase (n-C16:1) (DAGK161)
   1,2-Diacyl-sn-glycerol (dihexadec-9-enoyl, n-C16:1) + ATP => ADP + H+ + 1,2-dihexadec-9-enoyl-sn-glycerol 3-phosphate  (cytosol)
   Genes: g.25402.CDS.2062

137. diacylglycerol kinase (n-C18:1) (DAGK181)
   1,2-Diacyl-sn-glycerol (dioctadec-11-enoyl, n-C18:1) + ATP => ADP + H+ + 1,2-dioctadec-11-enoyl-sn-glycerol 3-phosphate  (cytosol)
   Genes: g.25402.CDS.2062

138. Glycerophosphodiester Phosphodiesterase (Glycerophosphocholine) (GPDDA1), EC 3.1.4.2, 3.1.4.46
   sn-Glycero-3-phosphocholine + H2O => Choline + Glycerol 3-phosphate + H+  (cytosol)
   Genes: g.25402.CDS.1412 or g.25402.CDS.1970

139. anteisopentadecanoyl-Diacylglycerol kinase (IAPDGK)
   1,2-Dianteisopentadecanoyl-sn-glycerol + ATP => ADP + H+ + 1,2-dianteisopentadecanoyl-sn-glycerol 3-phosphate (12-methyl-tetradecanoyl, anteiso-C15)  (cytosol)
   Genes: g.25402.CDS.2062

140. isohexadecanoyl-Diacylglycerol kinase (IHXDGK)
   1,2-Diisohexadecanoyl-sn-glycerol + ATP => ADP + H+ + 1,2-diisohexadecanoyl-sn-glycerol 3-phosphate (14-methyl-pentadecanoyl, iso-C16)  (cytosol)
   Genes: g.25402.CDS.2062

141. isopentadecanoyl-Diacylglycerol kinase (IPDGK)
   1,2-Diisopentadecanoyl-sn-glycerol + ATP => ADP + H+ + 1,2-diisopentadecanoyl-sn-glycerol 3-phosphate (13-methyl-tetradecanoyl, iso-C15)  (cytosol)
   Genes: g.25402.CDS.2062

142. isotetradecanoyl-Diacylglycerol kinase (ITDGK)
   1,2-Diisotetradecanoyl-sn-glycerol + ATP => ADP + H+ + 1,2-diisotetradecanoyl-sn-glycerol 3-phosphate (12-methyl-tridecanoyl, iso-C14)  (cytosol)
   Genes: g.25402.CDS.2062

143. Lysophospholipase L1 (2-acylglycerophosphoethanolamine, n-C12:0) (LPLIPAL1E120)
   1-Acyl-sn-glycero-3-phosphoethanolamine (n-C12:0) + H2O => laurate + sn-Glycero-3-phosphoethanolamine + H+  (cytosol)
   Genes: g.25402.CDS.984

144. Glycerophosphodiester phosphodiesterase (Glycerophosphoethanolamine) (GPDDA2), EC 3.1.4.2, 3.1.4.46
   sn-Glycero-3-phosphoethanolamine + H2O => Ethanolamine + Glycerol 3-phosphate + H+  (cytosol)
   Genes: g.25402.CDS.1412 or g.25402.CDS.1970

145. Lysophospholipase L1 (2-acylglycerophosphoethanolamine, n-C14:0) (LPLIPAL1E140)
   1-Acyl-sn-glycero-3-phosphoethanolamine (n-C14:0) + H2O => sn-Glycero-3-phosphoethanolamine + H+ + tetradecanoate (n-C14:0)  (cytosol)
   Genes: g.25402.CDS.984

146. Lysophospholipase L1 (2-acylglycerophosphoethanolamine, n-C14:1) (LPLIPAL1E141)
   1-Acyl-sn-glycero-3-phosphoethanolamine (n-C14:1) + H2O => sn-Glycero-3-phosphoethanolamine + H+ + tetradecenoate (n-C14:1)  (cytosol)
   Genes: g.25402.CDS.984

147. Lysophospholipase L1 (2-acylglycerophosphoethanolamine, n-C16:0) (LPLIPAL1E160)
   1-Acyl-sn-glycero-3-phosphoethanolamine (n-C16:0) + H2O => sn-Glycero-3-phosphoethanolamine + H+ + Hexadecanoate (n-C16:0)  (cytosol)
   Genes: g.25402.CDS.984

148. Lysophospholipase L1 (2-acylglycerophosphoethanolamine, n-C16:1) (LPLIPAL1E161)
   1-Acyl-sn-glycero-3-phosphoethanolamine (n-C16:1) + H2O => sn-Glycero-3-phosphoethanolamine + H+ + Hexadecenoate (n-C16:1)  (cytosol)
   Genes: g.25402.CDS.984

149. Lysophospholipase L1 (2-acylglycerophosphoethanolamine, n-C18:0) (LPLIPAL1E180)
   1-Acyl-sn-glycero-3-phosphoethanolamine (n-C18:0) + H2O => sn-Glycero-3-phosphoethanolamine + H+ + octadecanoate (n-C18:0)  (cytosol)
   Genes: g.25402.CDS.984

150. Lysophospholipase L1 (2-acylglycerophosphoethanolamine, n-C18:1) (LPLIPAL1E181)
   1-Acyl-sn-glycero-3-phosphoethanolamine (n-C18:1) + H2O => sn-Glycero-3-phosphoethanolamine + H+ + octadecenoate (n-C18:1)  (cytosol)
   Genes: g.25402.CDS.984

151. Lysophospholipase L1 (2-acylglycerophosphoglycerol, n-C12:0) (LPLIPAL1G120)
   1-Acyl-sn-glycero-3-phosphoglycerol (n-C12:0) + H2O => laurate + Glycerophosphoglycerol + H+  (cytosol)
   Genes: g.25402.CDS.984

152. Glycerophosphodiester phosphodiesterase (Glycerophosphoglycerol) (GPDDA4), EC 3.1.4.46
   Glycerophosphoglycerol + H2O => Glycerol 3-phosphate + Glycerol + H+  (cytosol)
   Genes: g.25402.CDS.1412 or g.25402.CDS.1970

153. Lysophospholipase L1 (2-acylglycerophosphoglycerol, n-C14:0) (LPLIPAL1G140)
   1-Acyl-sn-glycero-3-phosphoglycerol (n-C14:0) + H2O => Glycerophosphoglycerol + H+ + tetradecanoate (n-C14:0)  (cytosol)
   Genes: g.25402.CDS.984

154. Lysophospholipase L1 (2-acylglycerophosphoglycerol, n-C14:1) (LPLIPAL1G141)
   1-Acyl-sn-glycero-3-phosphoglycerol (n-C14:1) + H2O => Glycerophosphoglycerol + H+ + tetradecenoate (n-C14:1)  (cytosol)
   Genes: g.25402.CDS.984

155. Lysophospholipase L1 (2-acylglycerophosphoglycerol, n-C16:0) (LPLIPAL1G160)
   1-Acyl-sn-glycero-3-phosphoglycerol (n-C16:0) + H2O => Glycerophosphoglycerol + H+ + Hexadecanoate (n-C16:0)  (cytosol)
   Genes: g.25402.CDS.984

156. Lysophospholipase L1 (2-acylglycerophosphoglycerol, n-C16:1) (LPLIPAL1G161)
   1-Acyl-sn-glycero-3-phosphoglycerol (n-C16:1) + H2O => Glycerophosphoglycerol + H+ + Hexadecenoate (n-C16:1)  (cytosol)
   Genes: g.25402.CDS.984

157. Lysophospholipase L1 (2-acylglycerophosphoglycerol, n-C18:0) (LPLIPAL1G180)
   1-Acyl-sn-glycero-3-phosphoglycerol (n-C18:0) + H2O => Glycerophosphoglycerol + H+ + octadecanoate (n-C18:0)  (cytosol)
   Genes: g.25402.CDS.984

158. Lysophospholipase L1 (2-acylglycerophosphoglycerol, n-C18:1) (LPLIPAL1G181)
   1-Acyl-sn-glycero-3-phosphoglycerol (n-C18:1) + H2O => Glycerophosphoglycerol + H+ + octadecenoate (n-C18:1)  (cytosol)
   Genes: g.25402.CDS.984

159. Lysophospholipase L2 (2-acylglycerophosphotidate, n-C12:0) (LPLIPAL2A120), EC 3.1.1.5
   2-dodecanoyl-sn-glycerol 3-phosphate + H2O => laurate + Glycerol 3-phosphate + 2 H+  (cytosol)
   Genes: g.25402.CDS.984

160. Lysophospholipase L2 (2-acylglycerophosphotidate, n-C14:0) (LPLIPAL2A140), EC 3.1.1.5
   2-tetradecanoyl-sn-glycerol 3-phosphate + H2O => Glycerol 3-phosphate + 2 H+ + tetradecanoate (n-C14:0)  (cytosol)
   Genes: g.25402.CDS.984

161. Lysophospholipase L2 (2-acylglycerophosphotidate, n-C14:1) (LPLIPAL2A141), EC 3.1.1.5
   2-tetradec-7-enoyl-sn-glycerol 3-phosphate + H2O => Glycerol 3-phosphate + 2 H+ + tetradecenoate (n-C14:1)  (cytosol)
   Genes: g.25402.CDS.984

162. Lysophospholipase L2 (2-acylglycerophosphotidate, n-C16:0) (LPLIPAL2A160), EC 3.1.1.5
   2-hexadecanoyl-sn-glycerol 3-phosphate + H2O => Glycerol 3-phosphate + 2 H+ + Hexadecanoate (n-C16:0)  (cytosol)
   Genes: g.25402.CDS.984

163. Lysophospholipase L2 (2-acylglycerophosphotidate, n-C16:1) (LPLIPAL2A161)
   2-hexadec-9-enoyl-sn-glycerol 3-phosphate + H2O => Glycerol 3-phosphate + 2 H+ + Hexadecenoate (n-C16:1)  (cytosol)
   Genes: g.25402.CDS.984

164. Lysophospholipase L2 (2-acylglycerophosphotidate, n-C18:0) (LPLIPAL2A180), EC 3.1.1.5
   2-octadecanoyl-sn-glycerol 3-phosphate + H2O => Glycerol 3-phosphate + 2 H+ + octadecanoate (n-C18:0)  (cytosol)
   Genes: g.25402.CDS.984

165. Lysophospholipase L2 (2-acylglycerophosphotidate, n-C18:1) (LPLIPAL2A181)
   2-octadec-11-enoyl-sn-glycerol 3-phosphate + H2O => Glycerol 3-phosphate + 2 H+ + octadecenoate (n-C18:1)  (cytosol)
   Genes: g.25402.CDS.984

166. Lysophospholipase L2 (2-acylglycerophosphoethanolamine, n-C12:0) (LPLIPAL2E120)
   2-Acyl-sn-glycero-3-phosphoethanolamine (n-C12:0) + H2O => laurate + sn-Glycero-3-phosphoethanolamine + H+  (cytosol)
   Genes: g.25402.CDS.984

167. Lysophospholipase L2 (2-acylglycerophosphoethanolamine, n-C14:0) (LPLIPAL2E140)
   2-Acyl-sn-glycero-3-phosphoethanolamine (n-C14:0) + H2O => sn-Glycero-3-phosphoethanolamine + H+ + tetradecanoate (n-C14:0)  (cytosol)
   Genes: g.25402.CDS.984

168. Lysophospholipase L2 (2-acylglycerophosphoethanolamine, n-C14:1) (LPLIPAL2E141)
   2-Acyl-sn-glycero-3-phosphoethanolamine (n-C14:1) + H2O => sn-Glycero-3-phosphoethanolamine + H+ + tetradecenoate (n-C14:1)  (cytosol)
   Genes: g.25402.CDS.984

169. Lysophospholipase L2 (2-acylglycerophosphoethanolamine, n-C16:0) (LPLIPAL2E160), EC 3.1.1.5
   2-Acyl-sn-glycero-3-phosphoethanolamine (n-C16:0) + H2O => sn-Glycero-3-phosphoethanolamine + H+ + Hexadecanoate (n-C16:0)  (cytosol)
   Genes: g.25402.CDS.984

170. Lysophospholipase L2 (2-acylglycerophosphoethanolamine, n-C16:1) (LPLIPAL2E161)
   2-Acyl-sn-glycero-3-phosphoethanolamine (n-C16:1) + H2O => sn-Glycero-3-phosphoethanolamine + H+ + Hexadecenoate (n-C16:1)  (cytosol)
   Genes: g.25402.CDS.984

171. Lysophospholipase L2 (2-acylglycerophosphoethanolamine, n-C18:0) (LPLIPAL2E180), EC 3.1.1.5
   2-Acyl-sn-glycero-3-phosphoethanolamine (n-C18:0) + H2O => sn-Glycero-3-phosphoethanolamine + H+ + octadecanoate (n-C18:0)  (cytosol)
   Genes: g.25402.CDS.984

172. Lysophospholipase L2 (2-acylglycerophosphoethanolamine, n-C18:1) (LPLIPAL2E181)
   2-Acyl-sn-glycero-3-phosphoethanolamine (n-C18:1) + H2O => sn-Glycero-3-phosphoethanolamine + H+ + octadecenoate (n-C18:1)  (cytosol)
   Genes: g.25402.CDS.984

173. Lysophospholipase L2 (2-acylglycerophosphoglycerol, n-C12:0) (LPLIPAL2G120)
   2-Acyl-sn-glycero-3-phosphoglycerol (n-C12:0) + H2O => laurate + Glycerophosphoglycerol + H+  (cytosol)
   Genes: g.25402.CDS.984

174. Lysophospholipase L2 (2-acylglycerophosphoglycerol, n-C14:0) (LPLIPAL2G140)
   2-Acyl-sn-glycero-3-phosphoglycerol (n-C14:0) + H2O => Glycerophosphoglycerol + H+ + tetradecanoate (n-C14:0)  (cytosol)
   Genes: g.25402.CDS.984

175. Lysophospholipase L2 (2-acylglycerophosphoglycerol, n-C14:1) (LPLIPAL2G141)
   2-Acyl-sn-glycero-3-phosphoglycerol (n-C14:1) + H2O => Glycerophosphoglycerol + H+ + tetradecenoate (n-C14:1)  (cytosol)
   Genes: g.25402.CDS.984

176. Lysophospholipase L2 (2-acylglycerophosphoglycerol, n-C16:0) (LPLIPAL2G160)
   2-Acyl-sn-glycero-3-phosphoglycerol (n-C16:0) + H2O => Glycerophosphoglycerol + H+ + Hexadecanoate (n-C16:0)  (cytosol)
   Genes: g.25402.CDS.984

177. Lysophospholipase L2 (2-acylglycerophosphoglycerol, n-C16:1) (LPLIPAL2G161)
   2-Acyl-sn-glycero-3-phosphoglycerol (n-C16:1) + H2O => Glycerophosphoglycerol + H+ + Hexadecenoate (n-C16:1)  (cytosol)
   Genes: g.25402.CDS.984

178. Lysophospholipase L2 (2-acylglycerophosphoglycerol, n-C18:0) (LPLIPAL2G180)
   2-Acyl-sn-glycero-3-phosphoglycerol (n-C18:0) + H2O => Glycerophosphoglycerol + H+ + octadecanoate (n-C18:0)  (cytosol)
   Genes: g.25402.CDS.984

179. Lysophospholipase L2 (2-acylglycerophosphoglycerol, n-C18:1) (LPLIPAL2G181)
   2-Acyl-sn-glycero-3-phosphoglycerol (n-C18:1) + H2O => Glycerophosphoglycerol + H+ + octadecenoate (n-C18:1)  (cytosol)
   Genes: g.25402.CDS.984

180. Phosphoethanolamine Cytidyltransferase (PETHCT), EC 2.7.7.14
   CTP + O-phosphonatoethanaminium(1-) + H+ => CDP-ethanolamine(1-) + Diphosphate  (cytosol)
   Genes: g.25402.CDS.4433